One subsystem of AGORA2 Streptococcus agalactiae SS1219, a genome-scale metabolic model of Streptococcus agalactiae SS1219, version 2.01: 8 reactions and 18 genes.

1. Carbamoyl-Phosphate Synthase (Glutamine-Hydrolysing), EC 6.3.5.5
   2 ATP + L-glutamine + H2O + Bicarbonate → 2 ADP + Carbamoyl phosphate + L-glutamate + 2 H+ + phosphate  (cytosol)
   Genes: 1265684.3.1659_4.peg or 1265684.3.1660_1.peg or 1265684.3.966_4.peg or 1265684.3.967_4.peg or 1265684.3.968_1.peg

2. aspartate carbamoyltransferase, EC 2.1.3.2
   L-aspartate + Carbamoyl phosphate → N-Carbamoyl-L-aspartate + H+ + phosphate  (cytosol)
   Genes: 1265684.3.1658_5.peg

3. Dihydroorotase, EC 3.5.2.3
   (S)-dihydroorotate + H2O ⇌ N-Carbamoyl-L-aspartate + H+  (cytosol)
   Genes: 1265684.3.1657_6.peg

4. CTP Synthase (Glutamine), EC 6.3.4.2
   ATP + L-glutamine + H2O + UTP → ADP + CTP + L-glutamate + 2 H+ + phosphate  (cytosol)
   Genes: 1265684.3.1559_19.peg

5. Fumarate dependent DHORD, EC 1.3.98.1
   (S)-dihydroorotate + Fumarate → Orotate + Succinate  (cytosol)
   Genes: 1265684.3.125_9.peg

6. Orotidine-5-phosphate pyrophosphate phosphoribosyltransferase, EC 2.4.2.10
   Orotate + 5-Phospho-alpha-D-ribose 1-diphosphate → Orotidine 5-phosphate + Diphosphate  (cytosol)
   Genes: 1265684.3.1656_13.peg

7. Orotidine-5-Phosphate Decarboxylase, EC 4.1.1.23
   H+ + Orotidine 5-phosphate → CO2 + UMP  (cytosol)
   Genes: 1265684.3.1655_14.peg

8. yUMP synthetase, EC 4.2.1.70
   alpha-D-Ribose 5-phosphate + uracil ⇌ H2O + Pseudouridine 5-phosphate  (cytosol)
   Genes: (GBS1219_RS08725 and GBS1219_RS04825) or (unknown gene and (GBS1219_RS04940 or WP_001222204.1) and (GBS1219_RS04640 or GBS1219_RS06675) and GBS1219_RS07300 and unknown genes

Genes: 1265684.3.1658_5.peg, 1265684.3.1659_4.peg, 1265684.3.1660_1.peg, 1265684.3.966_4.peg, 1265684.3.967_4.peg, 1265684.3.968_1.peg, 1265684.3.1559_19.peg, 1265684.3.125_9.peg, 1265684.3.1657_6.peg, 1265684.3.1655_14.peg, 1265684.3.1656_13.peg, GBS1219_RS08725, GBS1219_RS04825, GBS1219_RS04940, WP_001222204.1, GBS1219_RS04640, GBS1219_RS06675, GBS1219_RS07300

Subsystem: Pyrimidine synthesis